One subsystem of EMBL GEMs Variovorax paradoxus 110B, a genome-scale metabolic model of Variovorax paradoxus 110B: 23 reactions and 33 genes.
The model file names no subsystems; reactions are grouped by the subsystem or pathway that their identifiers have in BiGG, VMH, KEGG or MetaCyc, so a group may be only a fragment of its pathway.

reaction | equation | compartment | EC | gene rule | PMID
Alcohol dehydrogenase (ethanol, NADP) | Ethanol + NADP+ <-> Acetaldehyde + H+ + NADPH | cytosol | 1.1.1.1, 1.1.1.184, 1.1.1.2 | WP_019657443.1 | -
Enolase | D-Glycerate 2-phosphate <-> H2O + Phosphoenolpyruvate | cytosol | 4.2.1.11 | eno | -
Pyruvate kinase | ADP + H+ + Phosphoenolpyruvate -> ATP + Pyruvate | cytosol | 2.7.1.40 | WP_019653915.1 or fabF or WP_019656234.1 | -
Pyruvate dehydrogenase | CoA + NAD+ + Pyruvate -> Acetyl-CoA + CO2 + NADH | cytosol | 2.3.1.12 | (WP_019653132.1 and WP_019653144.1 and WP_019653145.1) or (WP_019653142.1 and WP_019653144.1 and WP_019653145.1) | -
Pyruvate-ferredoxin oxidoreductase | CoA + Pyruvate + 2 Oxidized ferredoxin -> Acetyl-CoA + CO2 + H+ + 2 Reduced ferredoxin | cytosol | 1.2.7.1, 1.2.7.11 | - | -
Phosphoenolpyruvate synthase | ATP + H2O + Pyruvate -> AMP + 2 H+ + Phosphoenolpyruvate + Phosphate | cytosol | 2.7.9.2 | ppsA or WP_019657780.1 | -
Fructose-bisphosphate aldolase | D-Fructose 1,6-bisphosphate <-> Dihydroxyacetone phosphate + Glyceraldehyde 3-phosphate | cytosol | 4.1.2.13 | fba or WP_019655519.1 | -
Triose-phosphate isomerase | Dihydroxyacetone phosphate <-> Glyceraldehyde 3-phosphate | cytosol | 5.3.1.1 | WP_019653394.1 | -
Fructose 6-phosphate aldolase | D-Fructose 6-phosphate <-> Dihydroxyacetone + Glyceraldehyde 3-phosphate | cytosol | 4.1.2 | WP_019654463.1 | -
Glyceraldehyde-3-phosphate dehydrogenase | Glyceraldehyde 3-phosphate + NAD+ + Phosphate <-> 3-Phospho-D-glyceroyl phosphate + H+ + NADH | cytosol | 1.2.1.59 | gap | -
Phosphoglycerate kinase | 3-Phospho-D-glycerate + ATP <-> 3-Phospho-D-glyceroyl phosphate + ADP | cytosol | 2.7.2.3 | WP_019653914.1 | -
Fructose-bisphosphatase | D-Fructose 1,6-bisphosphate + H2O -> D-Fructose 6-phosphate + Phosphate | cytosol | 3.1.3.11 | FHY06_RS32255 | -
Glucose 6 phosphate isomerase | Beta D glucose 6 phosphate <-> D-Fructose 6-phosphate | cytosol | 5.3.1.9 | WP_026346351.1 | -
Glucose-6-phosphate isomerase | D-Glucose 6-phosphate <-> D-Fructose 6-phosphate | cytosol | 5.3.1.9 | WP_026346351.1 | -
Hexokinase (D-glucose:ATP) | ATP + D-Glucose -> ADP + D-Glucose 6-phosphate + H+ | cytosol | 2.7.1.2 | FHY06_RS06920 or FHY06_RS20425 or WP_019654591.1 or WP_019657633.1 | -
PEPCK re | GTP + Oxaloacetate -> CO2 + GDP + Phosphoenolpyruvate | cytosol | 4.1.1.32 | WP_019658468.1 | -
Phosphoglycerate mutase | D-Glycerate 2-phosphate <-> 3-Phospho-D-glycerate | cytosol | 5.4.2.12 | WP_019655886.1 or gpmA or WP_080647795.1 | -
1,4-alpha-glucan branching enzyme (glycogen -> bglycogen) | Glycogen -> Branching glycogen | cytosol | 2.4.1.18 | WP_019655585.1 or WP_099047468.1 | -
Glycogen phosphorylase | Branching glycogen + Phosphate -> D-Glucose 1-phosphate | cytosol | 2.4.1.1 | WP_019655581.1 | -
Glucose-1-phosphate adenylyltransferase | ATP + D-Glucose 1-phosphate + H+ -> ADPglucose + Diphosphate | cytosol | 2.7.7.27 | glgC | -
Glycogen synthase (ADPGlc) | ADPglucose -> ADP + Glycogen + H+ | cytosol | 2.4.1.21 | WP_019655582.1 | -
Glycogen phosphorylase | Glycogen + Phosphate -> D-Glucose 1-phosphate | cytosol | - | WP_019655581.1 or WP_099047468.1 | -
Glycogen debranching enzyme (bglycogen -> glycogen) | Branching glycogen -> Glycogen | cytosol | 2.4.1.18 | WP_019652651.1 | -

Subsystem: Glycolysis / Gluconeogenesis